Eggerthella_lenta_DSM15644 (turnbaughlab/2022_Elenta_metabolicReconstructions): Citric acid cycle
Organism: Eggerthella lenta
15 reactions and 100 genes.

1. aconitase (half-reaction A, Citrate hydro-lyase), EC 4.2.1.3
   Citrate <-> cis-Aconitate + H2O  (cytosol)
   Genes: (Eggerthella_lenta_DSM15644.CDS.1339 or Eggerthella_lenta_DSM15644.CDS.1339_CDS) and unknown gene

2. aconitase (half-reaction B, Isocitrate hydro-lyase), EC 4.2.1.3
   cis-Aconitate + H2O <-> Isocitrate  (cytosol)
   Genes: unknown gene and (Eggerthella_lenta_DSM15644.CDS.1339_CDS or Eggerthella_lenta_DSM15644.CDS.1339)

3. isocitrate dehydrogenase NAD, EC 1.1.1.286, 1.1.1.41
   Isocitrate + NAD+ <-> 2-Oxoglutarate + CO2 + NADH  (cytosol)
   Genes: Eggerthella_lenta_DSM15644.CDS.1338 or Eggerthella_lenta_DSM15644.CDS.1338_CDS

4. 2-oxoglutarate synthase (rev)
   CO2 + Reduced ferredoxin + Succinyl-CoA <-> 2-Oxoglutarate + CoA + Oxidized ferredoxin + H+  (cytosol)
   Genes: (Eggerthella_lenta_DSM15644.CDS.1508_CDS or Eggerthella_lenta_DSM15644.CDS.1508) or (Eggerthella_lenta_DSM15644.CDS.1510_CDS or Eggerthella_lenta_DSM15644.CDS.1510) or (Eggerthella_lenta_DSM15644.CDS.1509_CDS or Eggerthella_lenta_DSM15644.CDS.1509) or (Eggerthella_lenta_DSM15644.CDS.1507 or Eggerthella_lenta_DSM15644.CDS.1507_CDS)

5. Oxaloacetate synthase, reversible
   Citrate + CoA + H+ <-> Acetyl-CoA + H2O + Oxaloacetate  (cytosol)
   Genes: (Eggerthella_lenta_DSM15644.CDS.2296_CDS or Eggerthella_lenta_DSM15644.CDS.2296) or (Eggerthella_lenta_DSM15644.CDS.2497 or Eggerthella_lenta_DSM15644.CDS.2497_CDS)

6. Malate Dehydrogenase, EC 1.1.1.299, 1.1.1.37
   (S)-malate(2-) + NAD+ <-> H+ + NADH + Oxaloacetate  (cytosol)
   Genes: (Eggerthella_lenta_DSM15644.CDS.2970_CDS or Eggerthella_lenta_DSM15644.CDS.2970) or (Eggerthella_lenta_DSM15644.CDS.2970 or Eggerthella_lenta_DSM15644.CDS.2970_CDS)

7. ITP oxaloacetate carboxy lyase adding ITP phosphoenolpyruvate forming, irreversible
   ITP(3-) + Oxaloacetate -> CO2 + IDP(3-) + Phosphoenolpyruvate  (cytosol)
   Genes: Eggerthella_lenta_DSM15644.CDS.388_CDS or Eggerthella_lenta_DSM15644.CDS.388

8. phosphoenolpyruvate carboxykinase, EC 4.1.1.49
   ATP + Oxaloacetate -> ADP + CO2 + Phosphoenolpyruvate  (cytosol)

9. succinate dehyrdogenase
   FADH2 + Ubiquinone-8 <-> FAD + Ubiquinol-8  (cytosol)
   Genes: (Eggerthella_lenta_DSM15644.CDS.1649 or Eggerthella_lenta_DSM15644.CDS.1649_CDS or Eggerthella_lenta_DSM15644.CDS.2278_CDS or Eggerthella_lenta_DSM15644.CDS.2278) and (Eggerthella_lenta_DSM15644.CDS.1650 or Eggerthella_lenta_DSM15644.CDS.1650_CDS)

10. fumarate reductase
   Fumarate + Menaquinol 8 -> Menaquinone 8 + Succinate  (cytosol)
   Genes: (Eggerthella_lenta_DSM15644.CDS.2278 or Eggerthella_lenta_DSM15644.CDS.1649 or Eggerthella_lenta_DSM15644.CDS.1649_CDS or Eggerthella_lenta_DSM15644.CDS.2278_CDS) or ((Eggerthella_lenta_DSM15644.CDS.3377 or Eggerthella_lenta_DSM15644.CDS.1119 or Eggerthella_lenta_DSM15644.CDS.1142 or Eggerthella_lenta_DSM15644.CDS.1596 or Eggerthella_lenta_DSM15644.CDS.1728 or Eggerthella_lenta_DSM15644.CDS.3123 or Eggerthella_lenta_DSM15644.CDS.2025_CDS or Eggerthella_lenta_DSM15644.CDS.2318_CDS or Eggerthella_lenta_DSM15644.CDS.1952_CDS or Eggerthella_lenta_DSM15644.CDS.621 or Eggerthella_lenta_DSM15644.CDS.1222_CDS or Eggerthella_lenta_DSM15644.CDS.2318 or Eggerthella_lenta_DSM15644.CDS.2235_CDS or Eggerthella_lenta_DSM15644.CDS.1000_CDS or Eggerthella_lenta_DSM15644.CDS.999 or Eggerthella_lenta_DSM15644.CDS.1596_CDS or Eggerthella_lenta_DSM15644.CDS.3291_CDS or Eggerthella_lenta_DSM15644.CDS.2747 or Eggerthella_lenta_DSM15644.CDS.1119_CDS or Eggerthella_lenta_DSM15644.CDS.2025 or Eggerthella_lenta_DSM15644.CDS.2784 or Eggerthella_lenta_DSM15644.CDS.3377_CDS or Eggerthella_lenta_DSM15644.CDS.1200 or Eggerthella_lenta_DSM15644.CDS.1317_CDS or Eggerthella_lenta_DSM15644.CDS.1222 or Eggerthella_lenta_DSM15644.CDS.3094 or Eggerthella_lenta_DSM15644.CDS.1728_CDS or Eggerthella_lenta_DSM15644.CDS.2297 or Eggerthella_lenta_DSM15644.CDS.959_CDS or Eggerthella_lenta_DSM15644.CDS.1000 or Eggerthella_lenta_DSM15644.CDS.1631 or Eggerthella_lenta_DSM15644.CDS.1183_CDS or Eggerthella_lenta_DSM15644.CDS.2235 or Eggerthella_lenta_DSM15644.CDS.3299_CDS or Eggerthella_lenta_DSM15644.CDS.1600_CDS or Eggerthella_lenta_DSM15644.CDS.63 or Eggerthella_lenta_DSM15644.CDS.1102_CDS or Eggerthella_lenta_DSM15644.CDS.3094_CDS or Eggerthella_lenta_DSM15644.CDS.3195 or Eggerthella_lenta_DSM15644.CDS.2747_CDS or Eggerthella_lenta_DSM15644.CDS.1605_CDS or Eggerthella_lenta_DSM15644.CDS.1183 or Eggerthella_lenta_DSM15644.CDS.1634 or Eggerthella_lenta_DSM15644.CDS.2297_CDS or Eggerthella_lenta_DSM15644.CDS.2784_CDS or Eggerthella_lenta_DSM15644.CDS.621_CDS or Eggerthella_lenta_DSM15644.CDS.3195_CDS or Eggerthella_lenta_DSM15644.CDS.3299 or Eggerthella_lenta_DSM15644.CDS.1317 or Eggerthella_lenta_DSM15644.CDS.959 or Eggerthella_lenta_DSM15644.CDS.1600 or Eggerthella_lenta_DSM15644.CDS.1142_CDS or Eggerthella_lenta_DSM15644.CDS.3230 or Eggerthella_lenta_DSM15644.CDS.2628 or Eggerthella_lenta_DSM15644.CDS.2628_CDS or Eggerthella_lenta_DSM15644.CDS.3291 or Eggerthella_lenta_DSM15644.CDS.3123_CDS or Eggerthella_lenta_DSM15644.CDS.999_CDS or Eggerthella_lenta_DSM15644.CDS.1102 or Eggerthella_lenta_DSM15644.CDS.1634_CDS or Eggerthella_lenta_DSM15644.CDS.1605 or Eggerthella_lenta_DSM15644.CDS.1200_CDS or Eggerthella_lenta_DSM15644.CDS.3230_CDS or Eggerthella_lenta_DSM15644.CDS.1952 or Eggerthella_lenta_DSM15644.CDS.1631_CDS or Eggerthella_lenta_DSM15644.CDS.1726_CDS or Eggerthella_lenta_DSM15644.CDS.1726 or Eggerthella_lenta_DSM15644.CDS.258_CDS or Eggerthella_lenta_DSM15644.CDS.63_CDS or Eggerthella_lenta_DSM15644.CDS.258) and unknown genes or ((Eggerthella_lenta_DSM15644.CDS.1650 or Eggerthella_lenta_DSM15644.CDS.1650_CDS) and (Eggerthella_lenta_DSM15644.CDS.2278 or Eggerthella_lenta_DSM15644.CDS.1649_CDS or Eggerthella_lenta_DSM15644.CDS.2278_CDS or Eggerthella_lenta_DSM15644.CDS.1649))

11. succinate dehydrogenase, EC 1.3.5.1
   FAD + Succinate <-> FADH2 + Fumarate  (cytosol)
   Genes: (unknown gene and (Eggerthella_lenta_DSM15644.CDS.1649 or Eggerthella_lenta_DSM15644.CDS.1649_CDS or Eggerthella_lenta_DSM15644.CDS.2278_CDS or Eggerthella_lenta_DSM15644.CDS.2278) and (Eggerthella_lenta_DSM15644.CDS.1650 or Eggerthella_lenta_DSM15644.CDS.1650_CDS)) or (Eggerthella_lenta_DSM15644.CDS.621_CDS or Eggerthella_lenta_DSM15644.CDS.2784_CDS or Eggerthella_lenta_DSM15644.CDS.2297_CDS or Eggerthella_lenta_DSM15644.CDS.3299 or Eggerthella_lenta_DSM15644.CDS.1317 or Eggerthella_lenta_DSM15644.CDS.959 or Eggerthella_lenta_DSM15644.CDS.3195_CDS or Eggerthella_lenta_DSM15644.CDS.1634 or Eggerthella_lenta_DSM15644.CDS.1605_CDS or Eggerthella_lenta_DSM15644.CDS.1183 or Eggerthella_lenta_DSM15644.CDS.1631_CDS or Eggerthella_lenta_DSM15644.CDS.1726_CDS or Eggerthella_lenta_DSM15644.CDS.1952 or Eggerthella_lenta_DSM15644.CDS.258 or Eggerthella_lenta_DSM15644.CDS.63_CDS or Eggerthella_lenta_DSM15644.CDS.1726 or Eggerthella_lenta_DSM15644.CDS.258_CDS or Eggerthella_lenta_DSM15644.CDS.2628_CDS or Eggerthella_lenta_DSM15644.CDS.2628 or Eggerthella_lenta_DSM15644.CDS.3230 or Eggerthella_lenta_DSM15644.CDS.1142_CDS or Eggerthella_lenta_DSM15644.CDS.1600 or Eggerthella_lenta_DSM15644.CDS.3230_CDS or Eggerthella_lenta_DSM15644.CDS.1200_CDS or Eggerthella_lenta_DSM15644.CDS.999_CDS or Eggerthella_lenta_DSM15644.CDS.1102 or Eggerthella_lenta_DSM15644.CDS.1634_CDS or Eggerthella_lenta_DSM15644.CDS.1605 or Eggerthella_lenta_DSM15644.CDS.3123_CDS or Eggerthella_lenta_DSM15644.CDS.3291 or Eggerthella_lenta_DSM15644.CDS.1596_CDS or Eggerthella_lenta_DSM15644.CDS.3291_CDS or Eggerthella_lenta_DSM15644.CDS.999 or Eggerthella_lenta_DSM15644.CDS.2318 or Eggerthella_lenta_DSM15644.CDS.2235_CDS or Eggerthella_lenta_DSM15644.CDS.1000_CDS or Eggerthella_lenta_DSM15644.CDS.2747 or Eggerthella_lenta_DSM15644.CDS.3123 or Eggerthella_lenta_DSM15644.CDS.1596 or Eggerthella_lenta_DSM15644.CDS.1142 or Eggerthella_lenta_DSM15644.CDS.1728 or Eggerthella_lenta_DSM15644.CDS.1119 or Eggerthella_lenta_DSM15644.CDS.3377 or Eggerthella_lenta_DSM15644.CDS.621 or Eggerthella_lenta_DSM15644.CDS.1222_CDS or Eggerthella_lenta_DSM15644.CDS.2025_CDS or Eggerthella_lenta_DSM15644.CDS.2318_CDS or Eggerthella_lenta_DSM15644.CDS.1952_CDS or Eggerthella_lenta_DSM15644.CDS.63 or Eggerthella_lenta_DSM15644.CDS.2235 or Eggerthella_lenta_DSM15644.CDS.1600_CDS or Eggerthella_lenta_DSM15644.CDS.3299_CDS or Eggerthella_lenta_DSM15644.CDS.1631 or Eggerthella_lenta_DSM15644.CDS.1183_CDS or Eggerthella_lenta_DSM15644.CDS.2747_CDS or Eggerthella_lenta_DSM15644.CDS.3195 or Eggerthella_lenta_DSM15644.CDS.3094_CDS or Eggerthella_lenta_DSM15644.CDS.1102_CDS or Eggerthella_lenta_DSM15644.CDS.2784 or Eggerthella_lenta_DSM15644.CDS.3377_CDS or Eggerthella_lenta_DSM15644.CDS.1200 or Eggerthella_lenta_DSM15644.CDS.2025 or Eggerthella_lenta_DSM15644.CDS.1119_CDS or Eggerthella_lenta_DSM15644.CDS.1000 or Eggerthella_lenta_DSM15644.CDS.2297 or Eggerthella_lenta_DSM15644.CDS.959_CDS or Eggerthella_lenta_DSM15644.CDS.1222 or Eggerthella_lenta_DSM15644.CDS.3094 or Eggerthella_lenta_DSM15644.CDS.1728_CDS or Eggerthella_lenta_DSM15644.CDS.1317_CDS)

12. fumarate reductase, EC 1.3.99.1
   2-Demethylmenaquinol 8 + Fumarate -> 2-Demethylmenaquinone 8 + Succinate  (cytosol)
   Genes: (Eggerthella_lenta_DSM15644.CDS.1649 or Eggerthella_lenta_DSM15644.CDS.2278_CDS or Eggerthella_lenta_DSM15644.CDS.1649_CDS or Eggerthella_lenta_DSM15644.CDS.2278) or (unknown gene and (Eggerthella_lenta_DSM15644.CDS.63 or Eggerthella_lenta_DSM15644.CDS.2235 or Eggerthella_lenta_DSM15644.CDS.3299_CDS or Eggerthella_lenta_DSM15644.CDS.1600_CDS or Eggerthella_lenta_DSM15644.CDS.1631 or Eggerthella_lenta_DSM15644.CDS.1183_CDS or Eggerthella_lenta_DSM15644.CDS.3195 or Eggerthella_lenta_DSM15644.CDS.2747_CDS or Eggerthella_lenta_DSM15644.CDS.3094_CDS or Eggerthella_lenta_DSM15644.CDS.1102_CDS or Eggerthella_lenta_DSM15644.CDS.2784 or Eggerthella_lenta_DSM15644.CDS.3377_CDS or Eggerthella_lenta_DSM15644.CDS.1200 or Eggerthella_lenta_DSM15644.CDS.2025 or Eggerthella_lenta_DSM15644.CDS.1119_CDS or Eggerthella_lenta_DSM15644.CDS.1000 or Eggerthella_lenta_DSM15644.CDS.2297 or Eggerthella_lenta_DSM15644.CDS.959_CDS or Eggerthella_lenta_DSM15644.CDS.1222 or Eggerthella_lenta_DSM15644.CDS.3094 or Eggerthella_lenta_DSM15644.CDS.1728_CDS or Eggerthella_lenta_DSM15644.CDS.1317_CDS or Eggerthella_lenta_DSM15644.CDS.1596_CDS or Eggerthella_lenta_DSM15644.CDS.3291_CDS or Eggerthella_lenta_DSM15644.CDS.999 or Eggerthella_lenta_DSM15644.CDS.2318 or Eggerthella_lenta_DSM15644.CDS.2235_CDS or Eggerthella_lenta_DSM15644.CDS.1000_CDS or Eggerthella_lenta_DSM15644.CDS.2747 or Eggerthella_lenta_DSM15644.CDS.3123 or Eggerthella_lenta_DSM15644.CDS.1142 or Eggerthella_lenta_DSM15644.CDS.1596 or Eggerthella_lenta_DSM15644.CDS.1728 or Eggerthella_lenta_DSM15644.CDS.3377 or Eggerthella_lenta_DSM15644.CDS.1119 or Eggerthella_lenta_DSM15644.CDS.621 or Eggerthella_lenta_DSM15644.CDS.1222_CDS or Eggerthella_lenta_DSM15644.CDS.2318_CDS or Eggerthella_lenta_DSM15644.CDS.2025_CDS or Eggerthella_lenta_DSM15644.CDS.1952_CDS or Eggerthella_lenta_DSM15644.CDS.1631_CDS or Eggerthella_lenta_DSM15644.CDS.1726_CDS or Eggerthella_lenta_DSM15644.CDS.1952 or Eggerthella_lenta_DSM15644.CDS.63_CDS or Eggerthella_lenta_DSM15644.CDS.258 or Eggerthella_lenta_DSM15644.CDS.1726 or Eggerthella_lenta_DSM15644.CDS.258_CDS or Eggerthella_lenta_DSM15644.CDS.2628_CDS or Eggerthella_lenta_DSM15644.CDS.2628 or Eggerthella_lenta_DSM15644.CDS.3230 or Eggerthella_lenta_DSM15644.CDS.1142_CDS or Eggerthella_lenta_DSM15644.CDS.1600 or Eggerthella_lenta_DSM15644.CDS.1200_CDS or Eggerthella_lenta_DSM15644.CDS.3230_CDS or Eggerthella_lenta_DSM15644.CDS.999_CDS or Eggerthella_lenta_DSM15644.CDS.1102 or Eggerthella_lenta_DSM15644.CDS.1634_CDS or Eggerthella_lenta_DSM15644.CDS.1605 or Eggerthella_lenta_DSM15644.CDS.3123_CDS or Eggerthella_lenta_DSM15644.CDS.3291 or Eggerthella_lenta_DSM15644.CDS.621_CDS or Eggerthella_lenta_DSM15644.CDS.2784_CDS or Eggerthella_lenta_DSM15644.CDS.2297_CDS or Eggerthella_lenta_DSM15644.CDS.959 or Eggerthella_lenta_DSM15644.CDS.3299 or Eggerthella_lenta_DSM15644.CDS.1317 or Eggerthella_lenta_DSM15644.CDS.3195_CDS or Eggerthella_lenta_DSM15644.CDS.1634 or Eggerthella_lenta_DSM15644.CDS.1605_CDS or Eggerthella_lenta_DSM15644.CDS.1183) and unknown genes or ((Eggerthella_lenta_DSM15644.CDS.1650_CDS or Eggerthella_lenta_DSM15644.CDS.1650) and (Eggerthella_lenta_DSM15644.CDS.2278 or Eggerthella_lenta_DSM15644.CDS.1649_CDS or Eggerthella_lenta_DSM15644.CDS.2278_CDS or Eggerthella_lenta_DSM15644.CDS.1649))

13. succinate dehydrogenase (irreversible)
   Ubiquinone-8 + Succinate -> Fumarate + Ubiquinol-8  (cytosol)
   Genes: (Eggerthella_lenta_DSM15644.CDS.2278 or Eggerthella_lenta_DSM15644.CDS.1649 or Eggerthella_lenta_DSM15644.CDS.1649_CDS or Eggerthella_lenta_DSM15644.CDS.2278_CDS) or unknown genes and (Eggerthella_lenta_DSM15644.CDS.2235 or Eggerthella_lenta_DSM15644.CDS.3299_CDS or Eggerthella_lenta_DSM15644.CDS.1600_CDS or Eggerthella_lenta_DSM15644.CDS.1631 or Eggerthella_lenta_DSM15644.CDS.1183_CDS or Eggerthella_lenta_DSM15644.CDS.63 or Eggerthella_lenta_DSM15644.CDS.1102_CDS or Eggerthella_lenta_DSM15644.CDS.2747_CDS or Eggerthella_lenta_DSM15644.CDS.3195 or Eggerthella_lenta_DSM15644.CDS.3094_CDS or Eggerthella_lenta_DSM15644.CDS.1119_CDS or Eggerthella_lenta_DSM15644.CDS.2784 or Eggerthella_lenta_DSM15644.CDS.3377_CDS or Eggerthella_lenta_DSM15644.CDS.1200 or Eggerthella_lenta_DSM15644.CDS.2025 or Eggerthella_lenta_DSM15644.CDS.1222 or Eggerthella_lenta_DSM15644.CDS.3094 or Eggerthella_lenta_DSM15644.CDS.1728_CDS or Eggerthella_lenta_DSM15644.CDS.1317_CDS or Eggerthella_lenta_DSM15644.CDS.1000 or Eggerthella_lenta_DSM15644.CDS.2297 or Eggerthella_lenta_DSM15644.CDS.959_CDS or Eggerthella_lenta_DSM15644.CDS.2318 or Eggerthella_lenta_DSM15644.CDS.2235_CDS or Eggerthella_lenta_DSM15644.CDS.1000_CDS or Eggerthella_lenta_DSM15644.CDS.1596_CDS or Eggerthella_lenta_DSM15644.CDS.3291_CDS or Eggerthella_lenta_DSM15644.CDS.999 or Eggerthella_lenta_DSM15644.CDS.2747 or Eggerthella_lenta_DSM15644.CDS.1119 or Eggerthella_lenta_DSM15644.CDS.3377 or Eggerthella_lenta_DSM15644.CDS.3123 or Eggerthella_lenta_DSM15644.CDS.1142 or Eggerthella_lenta_DSM15644.CDS.1596 or Eggerthella_lenta_DSM15644.CDS.1728 or Eggerthella_lenta_DSM15644.CDS.2318_CDS or Eggerthella_lenta_DSM15644.CDS.2025_CDS or Eggerthella_lenta_DSM15644.CDS.1952_CDS or Eggerthella_lenta_DSM15644.CDS.621 or Eggerthella_lenta_DSM15644.CDS.1222_CDS or Eggerthella_lenta_DSM15644.CDS.1952 or Eggerthella_lenta_DSM15644.CDS.1631_CDS or Eggerthella_lenta_DSM15644.CDS.1726_CDS or Eggerthella_lenta_DSM15644.CDS.1726 or Eggerthella_lenta_DSM15644.CDS.258_CDS or Eggerthella_lenta_DSM15644.CDS.63_CDS or Eggerthella_lenta_DSM15644.CDS.258 or Eggerthella_lenta_DSM15644.CDS.1142_CDS or Eggerthella_lenta_DSM15644.CDS.3230 or Eggerthella_lenta_DSM15644.CDS.1600 or Eggerthella_lenta_DSM15644.CDS.2628_CDS or Eggerthella_lenta_DSM15644.CDS.2628 or Eggerthella_lenta_DSM15644.CDS.3123_CDS or Eggerthella_lenta_DSM15644.CDS.3291 or Eggerthella_lenta_DSM15644.CDS.1200_CDS or Eggerthella_lenta_DSM15644.CDS.3230_CDS or Eggerthella_lenta_DSM15644.CDS.999_CDS or Eggerthella_lenta_DSM15644.CDS.1102 or Eggerthella_lenta_DSM15644.CDS.1634_CDS or Eggerthella_lenta_DSM15644.CDS.1605 or Eggerthella_lenta_DSM15644.CDS.2784_CDS or Eggerthella_lenta_DSM15644.CDS.2297_CDS or Eggerthella_lenta_DSM15644.CDS.621_CDS or Eggerthella_lenta_DSM15644.CDS.3195_CDS or Eggerthella_lenta_DSM15644.CDS.1317 or Eggerthella_lenta_DSM15644.CDS.3299 or Eggerthella_lenta_DSM15644.CDS.959 or Eggerthella_lenta_DSM15644.CDS.1605_CDS or Eggerthella_lenta_DSM15644.CDS.1183 or Eggerthella_lenta_DSM15644.CDS.1634)) or ((Eggerthella_lenta_DSM15644.CDS.2278_CDS or Eggerthella_lenta_DSM15644.CDS.1649_CDS or Eggerthella_lenta_DSM15644.CDS.1649 or Eggerthella_lenta_DSM15644.CDS.2278) and (Eggerthella_lenta_DSM15644.CDS.1650_CDS or Eggerthella_lenta_DSM15644.CDS.1650))

14. fumarate reductase
   Fumarate + Ubiquinol-8 -> Ubiquinone-8 + Succinate  (cytosol)

15. Fumarase, EC 4.2.1.2
   Fumarate + H2O <-> (S)-malate(2-)  (cytosol)
   Genes: (Eggerthella_lenta_DSM15644.CDS.2975_CDS or Eggerthella_lenta_DSM15644.CDS.2975) or (Eggerthella_lenta_DSM15644.CDS.2974_CDS or Eggerthella_lenta_DSM15644.CDS.2974)

Genes: Eggerthella_lenta_DSM15644.CDS.1339, Eggerthella_lenta_DSM15644.CDS.1339_CDS, Eggerthella_lenta_DSM15644.CDS.2278, Eggerthella_lenta_DSM15644.CDS.1649, Eggerthella_lenta_DSM15644.CDS.1649_CDS, Eggerthella_lenta_DSM15644.CDS.2278_CDS, Eggerthella_lenta_DSM15644.CDS.3377, Eggerthella_lenta_DSM15644.CDS.1119, Eggerthella_lenta_DSM15644.CDS.1142, Eggerthella_lenta_DSM15644.CDS.1596, Eggerthella_lenta_DSM15644.CDS.1728, Eggerthella_lenta_DSM15644.CDS.3123, Eggerthella_lenta_DSM15644.CDS.2025_CDS, Eggerthella_lenta_DSM15644.CDS.2318_CDS, Eggerthella_lenta_DSM15644.CDS.1952_CDS, Eggerthella_lenta_DSM15644.CDS.621, Eggerthella_lenta_DSM15644.CDS.1222_CDS, Eggerthella_lenta_DSM15644.CDS.2318, Eggerthella_lenta_DSM15644.CDS.2235_CDS, Eggerthella_lenta_DSM15644.CDS.1000_CDS, Eggerthella_lenta_DSM15644.CDS.999, Eggerthella_lenta_DSM15644.CDS.1596_CDS, Eggerthella_lenta_DSM15644.CDS.3291_CDS, Eggerthella_lenta_DSM15644.CDS.2747, Eggerthella_lenta_DSM15644.CDS.1119_CDS, Eggerthella_lenta_DSM15644.CDS.2025, Eggerthella_lenta_DSM15644.CDS.2784, Eggerthella_lenta_DSM15644.CDS.3377_CDS, Eggerthella_lenta_DSM15644.CDS.1200, Eggerthella_lenta_DSM15644.CDS.1317_CDS, Eggerthella_lenta_DSM15644.CDS.1222, Eggerthella_lenta_DSM15644.CDS.3094, Eggerthella_lenta_DSM15644.CDS.1728_CDS, Eggerthella_lenta_DSM15644.CDS.2297, Eggerthella_lenta_DSM15644.CDS.959_CDS, Eggerthella_lenta_DSM15644.CDS.1000, Eggerthella_lenta_DSM15644.CDS.1631, Eggerthella_lenta_DSM15644.CDS.1183_CDS, Eggerthella_lenta_DSM15644.CDS.2235, Eggerthella_lenta_DSM15644.CDS.3299_CDS, Eggerthella_lenta_DSM15644.CDS.1600_CDS, Eggerthella_lenta_DSM15644.CDS.63, Eggerthella_lenta_DSM15644.CDS.1102_CDS, Eggerthella_lenta_DSM15644.CDS.3094_CDS, Eggerthella_lenta_DSM15644.CDS.3195, Eggerthella_lenta_DSM15644.CDS.2747_CDS, Eggerthella_lenta_DSM15644.CDS.1605_CDS, Eggerthella_lenta_DSM15644.CDS.1183, Eggerthella_lenta_DSM15644.CDS.1634, Eggerthella_lenta_DSM15644.CDS.2297_CDS, Eggerthella_lenta_DSM15644.CDS.2784_CDS, Eggerthella_lenta_DSM15644.CDS.621_CDS, Eggerthella_lenta_DSM15644.CDS.3195_CDS, Eggerthella_lenta_DSM15644.CDS.3299, Eggerthella_lenta_DSM15644.CDS.1317, Eggerthella_lenta_DSM15644.CDS.959, Eggerthella_lenta_DSM15644.CDS.1600, Eggerthella_lenta_DSM15644.CDS.1142_CDS, Eggerthella_lenta_DSM15644.CDS.3230, Eggerthella_lenta_DSM15644.CDS.2628, Eggerthella_lenta_DSM15644.CDS.2628_CDS, Eggerthella_lenta_DSM15644.CDS.3291, Eggerthella_lenta_DSM15644.CDS.3123_CDS, Eggerthella_lenta_DSM15644.CDS.999_CDS, Eggerthella_lenta_DSM15644.CDS.1102, Eggerthella_lenta_DSM15644.CDS.1634_CDS, Eggerthella_lenta_DSM15644.CDS.1605, Eggerthella_lenta_DSM15644.CDS.1200_CDS, Eggerthella_lenta_DSM15644.CDS.3230_CDS, Eggerthella_lenta_DSM15644.CDS.1952, Eggerthella_lenta_DSM15644.CDS.1631_CDS, Eggerthella_lenta_DSM15644.CDS.1726_CDS, Eggerthella_lenta_DSM15644.CDS.1726, Eggerthella_lenta_DSM15644.CDS.258_CDS, Eggerthella_lenta_DSM15644.CDS.63_CDS, Eggerthella_lenta_DSM15644.CDS.258, Eggerthella_lenta_DSM15644.CDS.1650, Eggerthella_lenta_DSM15644.CDS.1650_CDS, Eggerthella_lenta_DSM15644.CDS.2975_CDS, Eggerthella_lenta_DSM15644.CDS.2975, Eggerthella_lenta_DSM15644.CDS.2974_CDS, Eggerthella_lenta_DSM15644.CDS.2974, Eggerthella_lenta_DSM15644.CDS.1338, Eggerthella_lenta_DSM15644.CDS.1338_CDS, Eggerthella_lenta_DSM15644.CDS.2970_CDS, Eggerthella_lenta_DSM15644.CDS.2970, Eggerthella_lenta_DSM15644.CDS.388_CDS, Eggerthella_lenta_DSM15644.CDS.388, Eggerthella_lenta_DSM15644.CDS.2296_CDS, Eggerthella_lenta_DSM15644.CDS.2296, Eggerthella_lenta_DSM15644.CDS.2497, Eggerthella_lenta_DSM15644.CDS.2497_CDS, Eggerthella_lenta_DSM15644.CDS.1508_CDS, Eggerthella_lenta_DSM15644.CDS.1508, Eggerthella_lenta_DSM15644.CDS.1510_CDS, Eggerthella_lenta_DSM15644.CDS.1510, Eggerthella_lenta_DSM15644.CDS.1509_CDS, Eggerthella_lenta_DSM15644.CDS.1509, Eggerthella_lenta_DSM15644.CDS.1507, Eggerthella_lenta_DSM15644.CDS.1507_CDS